Purine synthesis in Pseudomonas putida W619
Subsystem of AGORA2 Pseudomonas putida W619, a genome-scale metabolic model of Pseudomonas putida W619, version 2.01. It holds 12 reactions and 12 genes.
Reactions are grouped by the subsystem they have in other AGORA2 strains.

- N6-(1,2-Dicarboxyethyl)-AMP <-> AMP + Fumarate in the cytoplasm. adenylsuccinate lyase (EC 4.3.2.2), encoded by PPUTW619_RS17245. Rhea 16856; KEGG R01083; MetaNetX MNXR95493.
- (S)-2-[5-Amino-1-(5-phospho-D-ribosyl)imidazole-4-carboxamido]succinate <-> 5-Amino-1-(5-Phospho-D-ribosyl)imidazole-4-carboxamide + Fumarate in the cytoplasm. adenylosuccinate lyase (EC 4.3.2.2), encoded by PPUTW619_RS17245. MetaNetX MNXR95494.
- 10-Formyltetrahydrofolate + 5-Amino-1-(5-Phospho-D-ribosyl)imidazole-4-carboxamide <-> 5-Formamido-1-(5-phospho-D-ribosyl)imidazole-4-carboxamide + 5,6,7,8-Tetrahydrofolate in the cytoplasm. Phosphoribosylaminoimidazolecarboxamide Formyltransferase (EC 2.1.2.3), encoded by 390235.5.4638_12.peg. Rhea 22195; KEGG R04560; MetaNetX MNXR95639.
- Water + IMP <-> 5-Formamido-1-(5-phospho-D-ribosyl)imidazole-4-carboxamide in the cytoplasm. IMP Cyclohydrolase (EC 2.1.2.3, 3.5.4.10), encoded by 390235.5.4638_12.peg. Rhea 18448; KEGG R01127; MetaNetX MNXR100783.
- L-glutamine + Water + 5-Phospho-alpha-D-ribose 1-diphosphate -> L-glutamate + Diphosphate + 5-Phospho-beta-D-ribosylamine in the cytoplasm. Glutamine Phosphoribosyldiphosphate Amidotransferase (EC 2.4.2.14), encoded by 390235.5.1567.peg. Rhea 14908; KEGG R01072; MetaNetX MNXR100287.
- ATP + Glycine + 5-Phospho-beta-D-ribosylamine -> ADP + N1-(5-Phospho-D-ribosyl)glycinamide + proton + hydrogenphosphate in the cytoplasm. phosphoribosylglycinamide synthetase (EC 6.3.4.13), encoded by 390235.5.4639.peg. MetaNetX MNXR69784.
- 10-Formyltetrahydrofolate + N1-(5-Phospho-D-ribosyl)glycinamide -> N2-Formyl-N1-(5-phospho-D-ribosyl)glycinamide + proton + 5,6,7,8-Tetrahydrofolate in the cytoplasm. phosphoribosylglycinamide formyltransferase, irreversible (EC 2.1.2.2), encoded by 390235.5.1231_3.peg or 390235.5.4183_4.peg. MetaNetX MNXR2551.
- ATP + N2-Formyl-N1-(5-phospho-D-ribosyl)glycinamide + L-glutamine + Water -> ADP + 2-(Formamido)-N1-(5-phospho-D-ribosyl)acetamidine + L-glutamate + proton + hydrogenphosphate in the cytoplasm. Phosphoribosylformylglycinamidine Synthase (EC 6.3.5.3), encoded by 390235.5.4210_5_6.peg or 390235.5.4210_5_6.peg. MetaNetX MNXR103165.
- ATP + 2-(Formamido)-N1-(5-phospho-D-ribosyl)acetamidine -> ADP + 5-amino-1-(5-phospho-D-ribosyl)imidazole + 2 proton + hydrogenphosphate in the cytoplasm. phosphoribosylaminoimidazole synthase (EC 6.3.3.1), encoded by 390235.5.1232_8.peg. MetaNetX MNXR103157.
- 5-amino-1-(5-phospho-D-ribosyl)imidazole + ATP + Bicarbonate -> 5-amino-1-(5-phospho-D-ribosyl)imidazole-4-carboxylate + ADP + proton + hydrogenphosphate in the cytoplasm. Phosphoribosylaminoimidazole carboxylase (EC 4.1.1.21), encoded by 390235.5.141_22.peg or 390235.5.142_9.peg. MetaNetX MNXR79878.
- 5-amino-1-(5-phospho-D-ribosyl)imidazole-4-carboxylate + L-aspartate + ATP -> (S)-2-[5-Amino-1-(5-phospho-D-ribosyl)imidazole-4-carboxamido]succinate + ADP + proton + hydrogenphosphate in the cytoplasm. phosphoribosylaminoimidazolesuccinocarboxamide synthase (EC 6.3.2.6), encoded by 390235.5.3993_10.peg. MetaNetX MNXR103158.
- ATP + Formate + N1-(5-Phospho-D-ribosyl)glycinamide -> ADP + N2-Formyl-N1-(5-phospho-D-ribosyl)glycinamide + proton + hydrogenphosphate in the cytoplasm. GAR transformylase-T (EC 2.1.2.-), encoded by PPUTW619_RS21030. MetaNetX MNXR2552.

Genes: PPUTW619_RS17245, 390235.5.4638_12.peg, 390235.5.141_22.peg, 390235.5.142_9.peg, 390235.5.1231_3.peg, 390235.5.4183_4.peg, PPUTW619_RS21030, 390235.5.1567.peg, 390235.5.4639.peg, 390235.5.1232_8.peg, 390235.5.3993_10.peg, 390235.5.4210_5_6.peg